# Cardiolipin Biosynthesis CL(i-13:0/i-20:0/18:2(9Z,11Z)/i-19:0) (SMP0059515, PW060454)

Organism: Homo sapiens
Category: Disease

## Description
Cardiolipin (CL) is an important component of the inner mitochondrial membrane where it constitutes about 20% of the total lipid composition. It is essential for the optimal function of numerous enzymes that are involved in mitochondrial energy metabolism. (Wikipedia) Cardiolipin biosynthesis occurs mainly in the mitochondria, but there also exists an alternative synthesis route for CDP-diacylglycerol that takes place in the endoplasmic reticulum. This second route may supplement this pathway. All membrane-localized enzymes are coloured dark green in the image. First, dihydroxyacetone phosphate (or glycerone phosphate) from glycolysis is used by the cytosolic enzyme glycerol-3-phosphate dehydrogenase [NAD(+)] to synthesize sn-glycerol 3-phosphate. Second, the mitochondrial outer membrane enzyme glycerol-3-phosphate acyltransferase esterifies an acyl-group to the sn-1 position of sn-glycerol 3-phosphate to form 1-acyl-sn-glycerol 3-phosphate (lysophosphatidic acid or LPA). Third, the enzyme 1-acyl-sn-glycerol-3-phosphate acyltransferase converts LPA into phosphatidic acid (PA or 1,2-diacyl-sn-glycerol 3-phosphate) by esterifying an acyl-group to the sn-2 position of the glycerol backbone. PA is then transferred to the inner mitochondrial membrane to continue cardiolipin synthesis. Fourth, magnesium-dependent phosphatidate cytidylyltransferase catalyzes the conversion of PA into CDP-diacylglycerol. Fifth, CDP-diacylglycerol--glycerol-3-phosphate 3-phosphatidyltransferase synthesizes phosphatidylglycerophosphate (PGP). Sixth, phosphatidylglycerophosphatase and protein-tyrosine phosphatase dephosphorylates PGP to form phosphatidylglycerol (PG). Last, cardiolipin synthase catalyzes the synthesis of cardiolipin by transferring a phosphatidyl group from a second CDP-diacylglycerol to PG. It requires a divalent metal cation cofactor. Newly synthesized cardiolipins undergo remodeling, a process carried out by the enzyme tafazzin. A mutated tafazzin gene disrupts this post-synthetic remodeling and causes Barth syndrome (BTHS), an X-linked human disease (PMID: 16973164). BTHS patients seem to lack acyl specificity and consequently, many potential cardiolipin species can exist (PMID: 16226238).

## Reactions and transport
1. NADH + Dihydroxyacetone phosphate + Hydrogen Ion => NAD + Glycerol 3-phosphate; enzyme: Glycerol-3-phosphate dehydrogenase [NAD(+)], cytoplasmic (GPD1)
2. Isotridecanoyl-CoA + Glycerol 3-phosphate => Coenzyme A + LPA(i-13:0/0:0); enzyme: Glycerol-3-phosphate acyltransferase 1, mitochondrial (GPAM)
3. LPA(i-13:0/0:0) + Isoeicosanoyl-CoA => Coenzyme A + PA(i-13:0/i-20:0); enzyme: 1-acyl-sn-glycerol-3-phosphate acyltransferase epsilon (AGPAT5)
4. Cytidine triphosphate + PA(i-13:0/i-20:0) => CDP-DG(i-13:0/i-20:0) + Pyrophosphate; enzyme: Phosphatidate cytidylyltransferase 2 (CDS2); EC 2.7.7.41
5. CDP-DG(i-13:0/i-20:0) + Glycerol 3-phosphate => Cytidine monophosphate + PGP(i-13:0/i-20:0); enzyme: CDP-diacylglycerol--glycerol-3-phosphate 3-phosphatidyltransferase, mitochondrial (PGS1); EC 2.7.8.5
6. Water + PGP(i-13:0/i-20:0) => PG(i-13:0/i-20:0) + Phosphate; enzyme: Phosphatidylglycerophosphatase and protein-tyrosine phosphatase 1 (PTPMT1)
7. PG(i-13:0/i-20:0) + CDP-DG(18:2(9Z,11Z)/i-19:0) => Cytidine monophosphate + CL(i-13:0/i-20:0/18:2(9Z,11Z)/i-19:0); enzyme: Cardiolipin synthase (CRLS1)

## Linked pathways
Glycolysis via Dihydroxyacetone phosphate

## Proteins
Phosphatidate cytidylyltransferase 2 (CDS2, O95674); Cardiolipin synthase (CRLS1, Q9UJA2); CDP-diacylglycerol--glycerol-3-phosphate 3-phosphatidyltransferase, mitochondrial (PGS1, Q32NB8); Glycerol-3-phosphate acyltransferase 1, mitochondrial (GPAM, Q9HCL2); Glycerol-3-phosphate dehydrogenase [NAD(+)], cytoplasmic (GPD1, P21695); Phosphatidylglycerophosphatase and protein-tyrosine phosphatase 1 (PTPMT1, Q8WUK0); 1-acyl-sn-glycerol-3-phosphate acyltransferase epsilon (AGPAT5, Q9NUQ2)

## Metabolites
CDP-DG(18:2(9Z,11Z)/i-19:0); CDP-DG(i-13:0/i-20:0); CL(i-13:0/i-20:0/18:2(9Z,11Z)/i-19:0); Coenzyme A; Cytidine monophosphate; Cytidine triphosphate; Dihydroxyacetone phosphate; Glycerol 3-phosphate; Hydrogen Ion; Isoeicosanoyl-CoA; Isotridecanoyl-CoA; LPA(i-13:0/0:0); NAD; NADH; PA(i-13:0/i-20:0); PG(i-13:0/i-20:0); PGP(i-13:0/i-20:0); Phosphate; Pyrophosphate; Water

## References
PMID 16678169, PMID 21173190, PMID 22409430, PMID 18238778, PMID 16460752, PMID 24549054, PMID 7772607, PMID 14702039, PMID 17974005